gapseq_com (YunliEricHsieh/IMIC): aliphatic glucosinolate biosynthesis, side chain elongation cycle
Organism: an organism or community that the file does not name
4 reactions and 8 genes.
The model file names no subsystems; reactions are grouped by the subsystem or pathway that their identifiers have in BiGG, VMH, KEGG or MetaCyc, so a group may be only a fragment of its pathway.

1. (2R,3S)-3-methylmalate:NAD+ oxidoreductase
   D-erythro-3-Methylmalate-c0 + NAD-c0 => NADH-c0 + CO2-c0 + 2-Oxobutyrate-c0  (c 8)
   Genes: HLX50_08390

2. 3-Isopropylmalate:NAD+ oxidoreductase
   H+-c0 + NADH-c0 + 2-isopropyl-3-oxosuccinate-c0 => 3-Isopropylmalate-c0 + NAD-c0  (c 8)
   Genes: HLX50_05355 or HLX50_09775 or HLX50_10420 or HLX50_18945 or HLX50_19225

3. 3-Isopropylmalate:NAD+ oxidoreductase
   3-Isopropylmalate-c0 + NAD-c0 => H+-c0 + NADH-c0 + 2-isopropyl-3-oxosuccinate-c0  (c 8)
   Genes: HLX50_09400

4. RXN-13158.c
   3-Isopropylmalate-c0 + NAD-c0 => NADH-c0 + CO2-c0 + 4MOP-c0  (c 8)
   Genes: HLX50_21315